One subsystem of BPE_RA3 (Devlin-Moyer/macaw), a genome-scale metabolic model of an organism or community that the file does not name: 20 reactions and 21 genes.

1. NAD+ phosphohydrolase, EC 3.6.1.9, 3.6.1.22
   H2O + NAD+ ⇌ AMP + Nicotinamide D-ribonucleotide  (system)
   Genes: BP3711

2. ATP:nicotinamide-nucleotide adenylyltransferase, EC 2.7.7.1, 2.7.7.18
   ATP + Nicotinamide D-ribonucleotide ⇌ NAD+ + Diphosphate  (system)
   Genes: BP2311

3. nicotinamide-D-ribonucleotide amidohydrolase, EC 3.5.1.42
   H2O + Nicotinamide D-ribonucleotide → Ammonia + Nicotinate D-ribonucleotide  (system)
   Genes: BP3489

4. 5-phospho-alpha-D-ribose 1-diphosphate:nicotinate ligase (ADP, diphosphate-forming), EC 6.3.4.21
   ADP + Orthophosphate + Diphosphate + Nicotinate D-ribonucleotide ⇌ H2O + ATP + H+ + 5-Phospho-alpha-D-ribose 1-diphosphate + Nicotinate  (system)
   Genes: BP3583

5. Nicotinate-nucleotide:pyrophosphate phosphoribosyltransferase (carboxylating), EC 2.4.2.19
   CO2 + Diphosphate + Nicotinate D-ribonucleotide ⇌ 5-Phospho-alpha-D-ribose 1-diphosphate + Quinolinate  (system)
   Genes: BP3725

6. nicotinate:cytochrome 6-oxidoreductase (hydroxylating), EC 1.17.2.1
   H2O + Nicotinate + 2 Ferricytochrome ⇌ 2 H+ + 2 Ferrocytochrome + 6-Hydroxynicotinate  (system)
   Genes: BP1953 or BP2126 or BP0692

7. 6-hydroxynicotinate,NADH:oxygen oxidoreductase (3-hydroxylating, decarboxylating), EC 1.14.13.114
   NADH + Oxygen + H+ + 6-Hydroxynicotinate ⇌ H2O + NAD+ + CO2 + 2,5-Dihydroxypyridine  (system)
   Genes: BP1954

8. 2,5-dihydroxypyridine:oxygen 5,6-oxidoreductase, EC 1.13.11.9
   Oxygen + 2,5-Dihydroxypyridine ⇌ N-Formylmaleamic acid  (system)
   Genes: BP0581 or BP1957

9. Deamino-NAD+ nucleotidohydrolase, EC 3.6.1.9, 3.6.1.22
   H2O + Deamino-NAD+ ⇌ AMP + Nicotinate D-ribonucleotide  (system)
   Genes: BP3711

10. ATP:nicotinamide-nucleotide adenylyltransferase, EC 2.7.7.1, 2.7.7.18
   ATP + Nicotinate D-ribonucleotide ⇌ Diphosphate + Deamino-NAD+  (system)
   Genes: BP2311

11. Deamido-NAD+:L-glutamine amido-ligase (AMP-forming), EC 6.3.5.1
   H2O + ATP + L-Glutamine + Deamino-NAD+ ⇌ NAD+ + Diphosphate + AMP + L-Glutamate  (system)
   Genes: BP2700

12. nicotinate D-ribonucleotide phosphohydrolase, EC 3.1.3.5, 3.1.3.-
   H2O + Nicotinate D-ribonucleotide → Orthophosphate + Nicotinate D-ribonucleoside  (system)
   Genes: BP1719

13. nicotinamide ribonucleotide phosphohydrolase, EC 3.1.3.5, 3.1.3.-
   H2O + Nicotinamide D-ribonucleotide → Orthophosphate + Nicotinamide-beta-riboside  (system)
   Genes: BP1719

14. ATP:NAD+ 2'-phosphotransferase, EC 2.7.1.23
   ATP + NAD+ ⇌ NADP+ + ADP  (system)
   Genes: BP2505

15. NADPH:NAD+ oxidoreductase, EC 1.6.1.1, 1.6.1.2, 1.6.1.3
   NAD+ + NADPH ⇌ NADH + NADP+  (system)
   Genes: BP2897

16. 2,3-dimethylmalate pyruvate-lyase, EC 4.1.3.32
   (2R,3S)-2,3-Dimethylmalate ⇌ Pyruvate + Propanoate  (system)
   Genes: BP0718

17. maleamate amidohydrolase, EC 3.5.1.107
   Ammonia + Maleic acid ⇌ H2O + Maleamate  (system)
   Genes: BP0582 or BP1958

18. L-aspartate:NADP+ oxidoreductase (deaminating), EC 1.4.1.21
   NADP+ + L-Aspartate ⇌ NADPH + H+ + Iminoaspartate  (system)
   Genes: BP1922 or BP0567

19. L-aspartate:NAD+ oxidoreductase (deaminating), EC 1.4.1.21
   NAD+ + L-Aspartate ⇌ NADH + H+ + Iminoaspartate  (system)
   Genes: BP1922 or BP0567

20. R11179, EC 1.5.99.-
   H2O + Acceptor + 3-Succinoylpyridine ⇌ Reduced acceptor + 6-Hydroxy-3-succinoylpyridine  (system)
   Genes: BP0592

Genes: BP3711, BP2505, BP2897, BP2311, BP2700, BP0718, BP3583, BP3489, BP1719, BP3725, BP0582, BP1958, BP1922, BP0567, BP1954, BP0581, BP1957, BP1953, BP2126, BP0692, BP0592

Subsystem: Nicotinate and nicotinamide metabolism